One subsystem of results_no_weight_file (opencobra/cobratoolbox), a genome-scale metabolic model of Escherichia coli str. K-12 substr. MG1655: 3 reactions.
The model file names no subsystems; reactions are grouped by the subsystem or pathway that their identifiers have in BiGG, VMH, KEGG or MetaCyc, so a group may be only a fragment of its pathway.

- 2 H2O + Geranylgeranyl diphosphate ⇌ Diphosphate + Sclareol in the cytosol. geranylgeranyl-diphosphate diphosphohydrolase (sclareol-forming), no gene assigned.
- 2 H2O + Geranylgeranyl diphosphate ⇌ Diphosphate + Sclareol in the extracellular space. geranylgeranyl-diphosphate diphosphohydrolase (sclareol-forming), no gene assigned.
- 2 H2O + Geranylgeranyl diphosphate ⇌ Diphosphate + Sclareol in the periplasm. geranylgeranyl-diphosphate diphosphohydrolase (sclareol-forming), no gene assigned.

Subsystem: superpathway of glandular trichomes produced diterpenoids (tobacco)